One subsystem of E. coli iJR904 (bioasp/meneco-pp), a genome-scale metabolic model of an organism or community that the file does not name: 8 reactions.
The model file names no subsystems; reactions are grouped by the subsystem or pathway that their identifiers have in BiGG, VMH, KEGG or MetaCyc, so a group may be only a fragment of its pathway.

1. Aconitate hydratase, EC 4.2.1.3
   Citrate <=> Isocitrate  (cytosol)

2. Isocitrate dehydrogenase (NADP), EC 1.1.1.42
   Isocitrate + NADP+ <=> CO2 + 2-Oxoglutarate + NADPH  (cytosol)

3. 2-Oxogluterate dehydrogenase, EC 1.2.1.52, 1.2.4.2, 1.8.1.4
   2-Oxoglutarate + CoA + NAD+ => CO2 + Succinyl-CoA + NADH  (cytosol)

4. Succinyl-CoA synthetase (ADP-forming), EC 6.2.1.5
   ATP C10H12N5O13P3 + CoA + Succinate <=> ADP C10H12N5O10P2 + Succinyl-CoA + Phosphate  (cytosol)

5. Fumarate reductase, EC 1.3.99.1
   2-Demethylmenaquinol 8 + Fumarate => Succinate + 2-Demethylmenaquinone 8  (cytosol)

6. SUCD1i
   FAD + Succinate => FADH2 + Fumarate  (cytosol)

7. Fumarase, EC 4.2.1.2
   Fumarate + H2O <=> mal-L  (cytosol)

8. Malate dehydrogenase (ubiquinone 8 as acceptor)
   mal-L + Ubiquinone-8 => Ubiquinol-8 + Oxaloacetate  (cytosol)

Subsystem: Citric Acid Cycle